One subsystem of Path2Models BMID000000140735, a genome-scale metabolic model of Alicyclobacillus acidocaldarius subsp. acidocaldarius (strain ATCC 27009 / DSM 446 / 104-1A): 3 reactions and 1 gene.
The model assigns no subsystems; reactions are grouped by the KEGG pathway of their KEGG reaction, so a group may be only a fragment of its pathway. Arrows are two-way because the pipeline did not curate directions.

reaction | equation | compartment | EC | gene rule | PMID
D-Arginine:2-oxoglutarate aminotransferase | D-argininium(1+) + a 2-oxocarboxylate <=> 5-guanidino-2-oxopentanoate + a D-amino acid | intracellular | 2.6.1.21 | Aaci_1015 | -
D-Ornithine:2-oxoglutarate aminotransferase | D-ornithinium(1+) + a 2-oxocarboxylate <=> 5-amino-2-oxopentanoic acid zwitterion + a D-amino acid | intracellular | 2.6.1.21 | Aaci_1015 | -
D-Ornithine:oxygen oxidoreductase (deaminating) | NH4(+) + 5-amino-2-oxopentanoic acid zwitterion + hydrogen peroxide <=> D-ornithinium(1+) + H2O + dioxygen | intracellular | 1.4.3.3 | Aaci_1015 | -

Subsystem: D-Arginine and D-ornithine metabolism